Gut microbiome atlas model msp_0706: Methane metabolism
Organism: Dorea sp. Marseille-P4003 (metagenomic species pangenome msp_0706)
10 reactions.
The model file names no subsystems; reactions are grouped by the subsystem or pathway that their identifiers have in BiGG, VMH, KEGG or MetaCyc, so a group may be only a fragment of its pathway.

- D-arabino-6-Phospho-hex-3-ulose ⇌ D-fructose-6-phosphate in the cytosol. rxn03644 (EC 5.-.-.-), no gene assigned.
- ATP + D-fructose-6-phosphate → ADP + D-fructose-1,6-bisphosphate in the cytosol. ATP:D-fructose-6-phosphate 1-phosphotransferase (EC 2.7.1.11), no gene assigned.
- H2O + D-fructose-1,6-bisphosphate → Phosphate + H+ + D-fructose-6-phosphate in the cytosol. D-Fructose-1,6-bisphosphate 1-phosphohydrolase (EC 3.1.3.11), no gene assigned.
- D-fructose-1,6-bisphosphate ⇌ Glycerone-phosphate + Glyceraldehyde3-phosphate in the cytosol. D-Fructose-1,6-bisphosphate D-glyceraldehyde-3-phosphate-lyase (EC 4.1.2.13), no gene assigned.
- H2O + (2R)-Phosphosulfolactate → Phosphate + H+ + (2R)-3-Sulfolactate in the cytosol. (R)-2-phospho-3-sulfolactate phosphohydrolase (EC 3.1.3.71), no gene assigned.
- H2O + CO + Oxidizedferredoxin ⇌ CO2 + 3 H+ + Reducedferredoxin in the cytosol. carbon-monoxide,water:ferredoxin oxidoreductase (EC 1.2.7.4), no gene assigned.
- H2O + Formylmethanofuran ⇌ Formate + Methanofuran in the cytosol. rxn07849 (EC 1.2.99.5), no gene assigned.
- NADP + Formate → NADPH + CO2 in the cytosol. Formate:NADP+ oxidoreductase (EC 1.2.1.43), no gene assigned.
- H2O + Acetyl-CoA + 2-Oxoadipate → CoA + H+ + (R)-(homo)2citrate in the cytosol. rxn11858 (EC 4.1.3.-), no gene assigned.
- H2O + Acetyl-CoA + 2-Oxopimelate → CoA + H+ + (R)-(homo)3citrate in the cytosol. rxn11859 (EC 4.1.3.-), no gene assigned.